iCEL1314 (mxl6w94/C.elegans-longevity-simulation): Thiamine metabolism
Organism: Caenorhabditis elegans
3 reactions and 10 genes.
The model file names no subsystems; reactions are grouped by the subsystem or pathway that their identifiers have in BiGG, VMH, KEGG or MetaCyc, so a group may be only a fragment of its pathway.

- Thiamin + ATP -> Thiamine diphosphate + AMP + H+ in the cytosol. ATP:thiamine diphosphotransferase (EC 2.7.6.2), encoded by tpk-1 [WBGene00014027].
- apo iron-sulfur cluster protein + ATP + H2O + 2 L-Cysteine + 2 Fe3+ -> 2 L-Alanine + Iron-sulfur cluster protein + Phosphate + ADP + H+ in the mitochondria. iron-sulfur cluster biosynthesis (EC 2.8.1.7), encoded by nfs-1 [WBGene00015021] and iscu-1 [WBGene00012885] and (frh-1 [WBGene00001486] or Y39B6A.3 [WBGene00012666]) and dnj-15 [WBGene00001033] and hsp-6 [WBGene00002010].
- H2O + 2 ATP + Cyclic pyranopterin monophosphate + 2 Reduced thioredoxin + 2 L-Cysteine -> 4 H+ + Molybdopterin + 2 L-Alanine + 2 Diphosphate + 2 Oxidized thioredoxin + 2 AMP in the cytosol. molybdopterin synthesis-merged (EC 2.8.1.7, 2.7.7.80, 2.8.1.11, 2.8.1.12), encoded by nfs-1 [WBGene00015021] and moc-3 [WBGene00018357] and nmrk-1 [WBGene00020842] and moc-6 [WBGene00019633].

Genes: tpk-1, nfs-1, iscu-1, frh-1, Y39B6A.3, dnj-15, hsp-6, moc-3, nmrk-1, moc-6